Starch and sucrose metabolism in Bacteroides sp. CAG:709
Subsystem of 1262748.0 (lanl/friendlyNets), a genome-scale metabolic model of Bacteroides sp. CAG:709. It holds 9 reactions and 17 genes.
The model file names no subsystems; reactions are grouped by the subsystem or pathway that their identifiers have in BiGG, VMH, KEGG or MetaCyc, so a group may be only a fragment of its pathway.

reaction | equation | compartment | EC | gene rule | PMID
Maltodextrin glucosidase (maltotriose) | H2O + Amylotriose <=> D-Glucose + Maltose | cytosol | 2.4.1.8, 3.2.1.20 | CDA94290.1 | -
Amylomaltase (maltotetraose) | Maltose + Maltotetraose <=> D-Glucose + Maltopentaose | cytosol | 2.4.1.25, 2.4.1.8, 3.2.1.20 | CDA94380.1 | -
Maltose:phosphate 1-beta-D-glucosyltransferase | Phosphate + Maltose <=> beta-D-Glucose 1-phosphate + D-Glucose | cytosol | 2.4.1.8 | CDA93031.1 | -
Amylomaltase (maltopentaose) | Maltose + Maltopentaose <=> Maltohexaose + D-Glucose | cytosol | 2.4.1.25, 2.4.1.8, 3.2.1.20 | CDA94380.1 | -
Amylomaltase (maltotriose) | Amylotriose + Maltose <=> D-Glucose + Maltotetraose | cytosol | 2.4.1.25, 2.4.1.8, 3.2.1.20 | CDA94380.1 | -
alpha,alpha-Trehalose glucohydrolase | TRHL + H2O <=> 2 D-Glucose | cytosol | 3.2.1.28 | CDA96313.1 | -
alpha,alpha-Trehalose-6-phosphate phosphoglucohydrolase | D-Glucose + D-glucose-6-phosphate => Trehalose 6-phosphate + H2O | cytosol | 3.2.1.122, 3.2.1.93 | - | -
maltose glucohydrolase | H2O + Maltose => 2 D-Glucose | cytosol | 3.2.1.20 | CDA93229.1 or CDA96187.1 or CDA95557.1 or CDA94290.1 | -
cellobiose glucohydrolase | CELB + H2O => 2 D-Glucose | cytosol | 3.2.1.21, 3.2.1.74 | CDA96762.1 or CDA96391.1 or CDA96638.1 or CDA96825.1 or CDA93851.1 or CDA96397.1 or CDA96093.1 or CDA94831.1 or CDA94706.1 or CDA94792.1 | -

Genes: CDA93229.1, CDA96187.1, CDA95557.1, CDA94290.1, CDA94380.1, CDA93031.1, CDA96762.1, CDA96391.1, CDA96638.1, CDA96825.1, CDA93851.1, CDA96397.1, CDA96093.1, CDA94831.1, CDA94706.1, CDA94792.1, CDA96313.1